One subsystem of AGORA2 Escherichia coli DEC10F, a genome-scale metabolic model of Escherichia coli DEC10F, version 2.01: 16 reactions and 29 genes.

reaction | equation | compartment | EC | gene rule | PMID
2-Hydroxybutyrate:NAD+ Oxidoreductase | 2-Hydroxybutyrate + Nicotinamide adenine dinucleotide ⇌ 2-Oxobutanoate + proton + Nicotinamide adenine dinucleotide - reduced | cytosol | 1.1.1.27 | BD14_RS02745 | -
2-Oxobutanoate formate lyase | 2-Oxobutanoate + Coenzyme A → Formate + Propanoyl-CoA | cytosol | 2.3.1.54 | (BD14_RS02320 or BD14_RS20100 or BD14_RS06520) or BD14_RS06520 | -
2-Methylcitrate Synthase | Water + Oxaloacetate + Propanoyl-CoA → 2-methylcitrate(3-) + Coenzyme A + proton | cytosol | 2.3.3.5 | (WP_001285912.1 or BD14_RS23415) or BD14_RS02060 | -
2-methylcitrate dehydratase | 2-methylcitrate(3-) → (Z)-but-2-ene-1,2,3-tricarboxylate + Water | cytosol | 4.2.1.79 | WP_001275861.1 or BD14_RS23410 | -
2-methylisocitrate dehydratase | (Z)-but-2-ene-1,2,3-tricarboxylate + Water → (2S,3R)-3-hydroxybutane-1,2,3-tricarboxylate | cytosol | 4.2.1.99 | - | -
methylisocitrate lyase | (2S,3R)-3-hydroxybutane-1,2,3-tricarboxylate ⇌ Pyruvate + Succinate | cytosol | 4.1.3.30 | BD14_RS23420 or WP_000052197.1 | -
Malonyl CoA pyruvate carboxytransferase | Malonyl-CoA + Pyruvate ⇌ Acetyl-CoA + Oxaloacetate | cytosol | - | BD14_RS26025 | -
S 2 Methyl 3 oxopropanoyl CoA pyruvate carboxyltransferase | (S)-methylmalonyl-CoA(5-) + Pyruvate ⇌ Oxaloacetate + Propanoyl-CoA | cytosol | - | BD14_RS26025 | -
Phosphate acetyltransferase | hydrogenphosphate + Propanoyl-CoA → Coenzyme A + Propanoyl phosphate | cytosol | 2.3.1.8 | WP_000086722.1 or BD14_RS11105 | -
Propionate kinase | ADP + Propanoyl phosphate ⇌ ATP + Propionate | cytosol | 2.7.2.1 | (WP_000095707.1 or BD14_RS06515 or BD14_RS11110) or (WP_001297162.1 or BD14_RS06515) or (WP_001297162.1 or BD14_RS06515) | -
Acetate Coenzyme A Ligase (ADP-Forming) | ATP + Coenzyme A + Propionate → ADP + hydrogenphosphate + Propanoyl-CoA | cytosol | 6.2.1.13 | (BD14_RS01735 or WP_000078239.1) and BD14_RS23405 | -
Acetyl Coenzyme A Synthase (Propionate) | ATP + Coenzyme A + Propionate → AMP + Propanoyl-CoA + Diphosphate | cytosol | 6.2.1.17 | BD14_RS23405 | -
3-Hydroxypropionate Dehydrogenase | 3-hydroxypropionate + Nicotinamide adenine dinucleotide ⇌ proton + 3-oxopropanoate + Nicotinamide adenine dinucleotide - reduced | cytosol | 1.1.1.59 | BD14_RS22205 | -
3-Oxopropanoate:NADP+ oxidoreductase (decarboxylating, CoA-acetylating) | Coenzyme A + 3-oxopropanoate + Nicotinamide adenine dinucleotide phosphate ⇌ proton + Malonyl-CoA + Nicotinamide adenine dinucleotide phosphate - reduced | cytosol | - | BD14_RS04985 or WP_001289165.1 or WP_000799956.1 | -
Acetoacetyl Coenzyme A:Acetate Coa-Transferase | Acetoacetate + ATP + Coenzyme A → Acetoacetyl-CoA + AMP + Diphosphate | cytosol | 6.2.1.16 | unknown gene and (WP_001295492.1 or BD14_RS14635) | -
Methylmalonyl-CoA mutase | Succinyl-CoA ⇌ (R)-methylmalonyl-CoA(5-) | cytosol | 5.4.99.2 | BD14_RS08190 or WP_000073248.1 | -

Subsystem: Propanoate metabolism